One subsystem of AGORA2 Enterococcus faecalis SF350, a genome-scale metabolic model of Enterococcus faecalis SF350, version 2.01: 16 reactions and 12 genes.

- cytosine + H2O + H+ -> Ammonium + uracil in the cytosol. Cytosine Deaminase (EC 3.5.4.1), encoded by WUG_RS04230 or WUG_RS15050 or WUG_RS15005 or WUG_RS04225.
- phosphate + Uridine <-> alpha-D-Ribose 1-phosphate + uracil in the cytosol. Pyrimidine-Nucleoside Phosphorylase (Uracil) (EC 2.4.2.2, 2.4.2.3), encoded by WUG_RS14145.
- cytosine + alpha-D-Ribose 1-phosphate <-> Cytidine + phosphate in the cytosol. pyrimidine nucleoside phosphorylase cytosine (EC 2.4.2.2), encoded by WUG_RS14145.
- Cytidine + H2O + H+ -> Ammonium + Uridine in the cytosol. Cytidine Deaminase (EC 3.5.4.5), encoded by WUG_RS14155.
- dCMP + H2O + H+ <-> dUMP + Ammonium in the cytosol. DCMP Deaminase (EC 3.5.4.12), encoded by WUG_RS10045.
- dUMP + H2O -> Deoxyuridine + phosphate in the cytosol. 5-Nucleotidase (dUMP) (EC 3.1.3.5, 3.1.3.89), encoded by WUG_RS13685.
- (S)-dihydroorotate + NAD+ -> H+ + NADH + Orotate in the cytosol. NAD dependent dihydoorotic acid dehydrogenase, encoded by 1169251.3.2120_11.peg or 1169251.3.2121_10.peg.
- 5,6-dihydrouracil + H2O -> N-carbamoyl-beta-alaninate + H+ in the cytosol. Dihydropyrimidinase (5, 6-Dihydrouracil) (EC 3.5.2.2), encoded by WUG_RS10435.
- 5,6-dihydrothymine + H2O -> 3-Ureidoisobutyrate + H+ in the cytosol. Dihydropyrimidinase (Dihydrothymine) (EC 3.5.2.2), encoded by WUG_RS10435.
- dUTP + H2O -> dUMP + H+ + Diphosphate in the cytosol. DUTP Diphosphatase (EC 3.6.1.-, 3.6.1.23, 3.6.1.9), encoded by WUG_RS13595.
- 5-Methylcytosine + H2O + H+ -> Ammonium + Thymine in the cytosol. 5-Methylcytosine aminohydrolase (EC 3.5.4.1), encoded by WUG_RS04230 or WUG_RS15050 or WUG_RS15005 or WUG_RS04225.
- H2O + UMP -> phosphate + Uridine in the cytosol. 5-Nucleotidase (UMP) (EC 3.1.3.5), encoded by WUG_RS13685.
- dCMP + H2O -> Deoxycytidine + phosphate in the cytosol. 5-Nucleotidase (dCMP) (EC 3.1.3.5, 3.1.3.89), encoded by WUG_RS13685.
- Deoxycytidine + H2O + H+ -> Deoxyuridine + Ammonium in the cytosol. Deoxycytidine Deaminase (EC 3.5.4.5), encoded by WUG_RS14155.
- CMP + H2O -> Cytidine + phosphate in the cytosol. 5-Nucleotidase (CMP) (EC 3.1.3.5, 3.1.3.91), encoded by WUG_RS13685.
- dTMP + H2O -> phosphate + Thymidine in the cytosol. 5-Nucleotidase (dTMP) (EC 3.1.3.35, 3.1.3.5, 3.1.3.89), encoded by WUG_RS13685.

Subsystem: Pyrimidine catabolism